A KEGG organism pathway
Organism: Bacillus sp. E25 (Prokaryotes > Bacteria > Bacilli > Bacillus)
Genes are placed on KEGG's reference pathway by orthology. The organism may not use every step.

[Reactions]
- UDP-alpha-D-galactose <=> UDP-glucose. UDP-glucose <=> UDP-alpha-D-galactose (R00291, EC 5.1.3.2). Catalysed by UDP-glucose 4-epimerase: galE (DPQ26_30245).
- D-Tagatose 6-phosphate <=> D-Tagatose 1,6-bisphosphate. D-Tagatose 6-phosphate + ATP <=> D-Tagatose 1,6-bisphosphate + ADP (R03236, EC 2.7.1.11). Catalysed by 6-phosphofructokinase 1: DPQ26_25870.
- D-Tagatose 6-phosphate <=> D-Tagatose 1,6-bisphosphate. CTP + D-Tagatose 6-phosphate <=> CDP + D-Tagatose 1,6-bisphosphate (R03237, EC 2.7.1.11). Catalysed by 6-phosphofructokinase 1: DPQ26_25870.
- D-Tagatose 6-phosphate <=> D-Tagatose 1,6-bisphosphate. UTP + D-Tagatose 6-phosphate <=> UDP + D-Tagatose 1,6-bisphosphate (R03238, EC 2.7.1.11). Catalysed by 6-phosphofructokinase 1: DPQ26_25870.
- D-Tagatose 6-phosphate <=> D-Tagatose 1,6-bisphosphate. ITP + D-Tagatose 6-phosphate <=> IDP + D-Tagatose 1,6-bisphosphate (R03239, EC 2.7.1.11). Catalysed by 6-phosphofructokinase 1: DPQ26_25870.
- alpha-D-Glucose <=> alpha-D-Glucose 6-phosphate. ATP + alpha-D-Glucose <=> ADP + alpha-D-Glucose 6-phosphate (R01786, EC 2.7.1.2). Catalysed by glucokinase: DPQ26_24255.
- Sucrose => D-Glucose + D-Fructose. Sucrose + H2O <=> D-Fructose + D-Glucose (R00801, EC 3.2.1.10, 3.2.1.20). Catalysed by oligo-1,6-glucosidase: DPQ26_22975; alpha-glucosidase: DPQ26_02395.
- D-Glucose 1-phosphate <=> UDP-glucose. UTP + D-Glucose 1-phosphate <=> Diphosphate + UDP-glucose (R00289, EC 2.7.7.9). Catalysed by UTP--glucose-1-phosphate uridylyltransferase: galU (DPQ26_27565), galU (DPQ26_29335).
- D-Glucose 1-phosphate <=> alpha-D-Glucose 6-phosphate (R00959, EC 5.4.2.2). Catalysed by phosphoglucomutase: DPQ26_27570.

This pathway is Galactose metabolism - Bacillus sp. E25.
KEGG pathway baez00052
Class: Metabolism > Carbohydrate metabolism
